Pathway: Biosynthesis of amino acids - Rhodothermaceae bacterium RA
KEGG pathway rbar01230
Organism: Rhodothermaceae bacterium RA (Prokaryotes > Bacteria > Rhodothermota > unclassified Rhodothermaceae)
Projected from a reference pathway through KEGG orthologs, so not all of it need apply to this organism.
Class: Pathway map

## Valine/isoleucine biosynthesis, pyruvate => valine / 2-oxobutanoate => isoleucine (module M00019, complete in this genome)
1) Pyruvate => (S)-2-Acetolactate. (S)-2-Acetolactate + CO2 <=> 2 Pyruvate (R00226, EC 2.2.1.6). Catalysed by acetolactate synthase I/II/III large subunit: AWN76_007760, AWN76_012565; acetolactate synthase I/III small subunit: AWN76_007755.
2) (S)-2-Acetolactate <=> 3-Hydroxy-3-methyl-2-oxobutanoic acid (R05071, EC 1.1.1.86). Catalysed by ketol-acid reductoisomerase: AWN76_007750.
3) 3-Hydroxy-3-methyl-2-oxobutanoic acid => (R)-2,3-Dihydroxy-3-methylbutanoate. (R)-2,3-Dihydroxy-3-methylbutanoate + NADP+ <=> 3-Hydroxy-3-methyl-2-oxobutanoic acid + NADPH + H+ (R04440, EC 1.1.1.86). Catalysed by ketol-acid reductoisomerase: AWN76_007750.
  Alternative to steps 2-3: (S)-2-Acetolactate => (R)-2,3-Dihydroxy-3-methylbutanoate. (R)-2,3-Dihydroxy-3-methylbutanoate + NADP+ <=> (S)-2-Acetolactate + NADPH + H+ (R04439, EC 1.1.1.86). Catalysed by ketol-acid reductoisomerase: AWN76_007750.
4) (R)-2,3-Dihydroxy-3-methylbutanoate => 3-Methyl-2-oxobutanoic acid. (R)-2,3-Dihydroxy-3-methylbutanoate <=> 3-Methyl-2-oxobutanoic acid + H2O (R04441, EC 4.2.1.9). Catalysed by dihydroxy-acid dehydratase: AWN76_007490.
5) 3-Methyl-2-oxobutanoic acid <=> L-Valine. L-Valine + 2-Oxoglutarate <=> 3-Methyl-2-oxobutanoic acid + L-Glutamate (R01214, EC 2.6.1.42). Catalysed by branched-chain amino acid aminotransferase: AWN76_006980, AWN76_011105.
6) New starting compound: 2-Oxobutanoate => (S)-2-Aceto-2-hydroxybutanoate. Pyruvate + 2-Oxobutanoate <=> (S)-2-Aceto-2-hydroxybutanoate + CO2 (R08648, EC 2.2.1.6). Catalysed by acetolactate synthase I/II/III large subunit: AWN76_007760, AWN76_012565; acetolactate synthase I/III small subunit: AWN76_007755.
7) (S)-2-Aceto-2-hydroxybutanoate <=> (R)-3-Hydroxy-3-methyl-2-oxopentanoate (R05069, EC 1.1.1.86). Catalysed by ketol-acid reductoisomerase: AWN76_007750.
8) (R)-3-Hydroxy-3-methyl-2-oxopentanoate => (R)-2,3-Dihydroxy-3-methylpentanoate. (R)-2,3-Dihydroxy-3-methylpentanoate + NADP+ <=> (R)-3-Hydroxy-3-methyl-2-oxopentanoate + NADPH + H+ (R05068, EC 1.1.1.86). Catalysed by ketol-acid reductoisomerase: AWN76_007750.
9) (R)-2,3-Dihydroxy-3-methylpentanoate => (S)-3-Methyl-2-oxopentanoic acid. (R)-2,3-Dihydroxy-3-methylpentanoate <=> (S)-3-Methyl-2-oxopentanoic acid + H2O (R05070, EC 4.2.1.9). Catalysed by dihydroxy-acid dehydratase: AWN76_007490.
10) (S)-3-Methyl-2-oxopentanoic acid <=> L-Isoleucine. L-Isoleucine + 2-Oxoglutarate <=> (S)-3-Methyl-2-oxopentanoic acid + L-Glutamate (R02199, EC 2.6.1.42). Catalysed by branched-chain amino acid aminotransferase: AWN76_006980, AWN76_011105.

## Tryptophan biosynthesis, chorismate => tryptophan (module M00023, complete in this genome)
1) Chorismate => Anthranilate. Chorismate + Ammonia <=> Anthranilate + Pyruvate + H2O (R00985, EC 4.1.3.27). Catalysed by anthranilate synthase component I: AWN76_006055; anthranilate synthase component II: AWN76_006070. Alternatively: Chorismate + L-Glutamine <=> Anthranilate + Pyruvate + L-Glutamate (R00986, EC 4.1.3.27). Catalysed by anthranilate synthase component I: AWN76_006055; anthranilate synthase component II: AWN76_006070.
2) Anthranilate => N-(5-Phospho-D-ribosyl)anthranilate. N-(5-Phospho-D-ribosyl)anthranilate + Diphosphate <=> Anthranilate + 5-Phospho-alpha-D-ribose 1-diphosphate (R01073, EC 2.4.2.18). Catalysed by anthranilate phosphoribosyltransferase: AWN76_006075.
3) N-(5-Phospho-D-ribosyl)anthranilate <=> 1-(2-Carboxyphenylamino)-1-deoxy-D-ribulose 5-phosphate (R03509, EC 5.3.1.24). Catalysed by phosphoribosylanthranilate isomerase: AWN76_006085.
4) 1-(2-Carboxyphenylamino)-1-deoxy-D-ribulose 5-phosphate => Indoleglycerol phosphate. 1-(2-Carboxyphenylamino)-1-deoxy-D-ribulose 5-phosphate <=> Indoleglycerol phosphate + CO2 + H2O (R03508, EC 4.1.1.48). Catalysed by indole-3-glycerol phosphate synthase: AWN76_006080.
5) Indoleglycerol phosphate => L-Tryptophan. L-Serine + Indoleglycerol phosphate <=> L-Tryptophan + D-Glyceraldehyde 3-phosphate + H2O (R02722, EC 4.2.1.20). Catalysed by tryptophan synthase alpha chain: AWN76_006095; tryptophan synthase beta chain: AWN76_006090; tryptophan synthase beta chain: AWN76_010845.

## Glycolysis, core module involving three-carbon compounds (module M00002, complete in this genome)
1) Glycerone phosphate <=> D-Glyceraldehyde 3-phosphate. D-Glyceraldehyde 3-phosphate <=> Glycerone phosphate (R01015, EC 5.3.1.1). Catalysed by triosephosphate isomerase (TIM): AWN76_000290.
2) D-Glyceraldehyde 3-phosphate <=> 3-Phospho-D-glyceroyl phosphate. D-Glyceraldehyde 3-phosphate + Orthophosphate + NAD+ <=> 3-Phospho-D-glyceroyl phosphate + NADH + H+ (R01061, EC 1.2.1.12). Catalysed by glyceraldehyde 3-phosphate dehydrogenase (phosphorylating): AWN76_003235.
3) 3-Phospho-D-glyceroyl phosphate <=> 3-Phospho-D-glycerate. ATP + 3-Phospho-D-glycerate <=> ADP + 3-Phospho-D-glyceroyl phosphate (R01512, EC 2.7.2.3). Catalysed by phosphoglycerate kinase: AWN76_003230.
4) 3-Phospho-D-glycerate <=> 2-Phospho-D-glycerate. 2-Phospho-D-glycerate <=> 3-Phospho-D-glycerate (R01518, EC 5.4.2.12). Catalysed by 2,3-bisphosphoglycerate-independent phosphoglycerate mutase: AWN76_003610, AWN76_007495.
5) 2-Phospho-D-glycerate <=> Phosphoenolpyruvate. 2-Phospho-D-glycerate <=> Phosphoenolpyruvate + H2O (R00658, EC 4.2.1.11). Catalysed by enolase 1/2/3: AWN76_004260.
6) Phosphoenolpyruvate => Pyruvate. ATP + Pyruvate <=> ADP + Phosphoenolpyruvate (R00200, EC 2.7.1.40). Catalysed by pyruvate kinase: AWN76_000410.

## Pentose phosphate pathway, non-oxidative phase, fructose-6P => ribose-5P (module M00007, complete in this genome)
1) D-Fructose 6-phosphate + D-Glyceraldehyde 3-phosphate <=> D-Erythrose 4-phosphate + D-Xylulose 5-phosphate (R01067, EC 2.2.1.1). Catalysed by transketolase: AWN76_006030.
2) D-Erythrose 4-phosphate + D-Fructose 6-phosphate <=> Sedoheptulose 7-phosphate + D-Glyceraldehyde 3-phosphate. Sedoheptulose 7-phosphate + D-Glyceraldehyde 3-phosphate <=> D-Erythrose 4-phosphate + D-Fructose 6-phosphate (R08575, EC 2.2.1.2). Catalysed by transaldolase: AWN76_008995.
3) Sedoheptulose 7-phosphate + D-Glyceraldehyde 3-phosphate <=> D-Ribose 5-phosphate + D-Xylulose 5-phosphate (R01641, EC 2.2.1.1). Catalysed by transketolase: AWN76_006030.
4) D-Xylulose 5-phosphate <=> D-Ribulose 5-phosphate. D-Ribulose 5-phosphate <=> D-Xylulose 5-phosphate (R01529, EC 5.1.3.1). Catalysed by ribulose-phosphate 3-epimerase: AWN76_012150.
5) D-Ribulose 5-phosphate <=> D-Ribose 5-phosphate. D-Ribose 5-phosphate <=> D-Ribulose 5-phosphate (R01056, EC 5.3.1.6). Catalysed by ribose 5-phosphate isomerase A: AWN76_016655.

## Citrate cycle, first carbon oxidation, oxaloacetate => 2-oxoglutarate (module M00010, complete in this genome)
1) Oxaloacetate + Acetyl-CoA => Citrate. Citrate + CoA <=> Acetyl-CoA + H2O + Oxaloacetate (R00351, EC 2.3.3.1, 2.3.3.5). Catalysed by citrate synthase: AWN76_011245, AWN76_014835.
2) Citrate => Isocitrate. Citrate <=> cis-Aconitate + H2O (R01325, EC 4.2.1.3). Catalysed by aconitate hydratase: AWN76_018190. Then: Isocitrate <=> cis-Aconitate + H2O (R01900, EC 4.2.1.3). Catalysed by aconitate hydratase: AWN76_018190. Alternatively: Citrate <=> Isocitrate (R01324, EC 4.2.1.3). Catalysed by aconitate hydratase: AWN76_018190.
3) Isocitrate => 2-Oxoglutarate. Isocitrate + NADP+ <=> Oxalosuccinate + NADPH + H+ (R01899, EC 1.1.1.42). Catalysed by isocitrate dehydrogenase: AWN76_004770, AWN76_006920. Then: Oxalosuccinate <=> 2-Oxoglutarate + CO2 (R00268, EC 1.1.1.42). Catalysed by isocitrate dehydrogenase: AWN76_004770, AWN76_006920. Alternatively: Isocitrate + NADP+ <=> 2-Oxoglutarate + CO2 + NADPH + H+ (R00267, EC 1.1.1.42). Catalysed by isocitrate dehydrogenase: AWN76_004770, AWN76_006920. Alternatively: Isocitrate + NAD+ <=> 2-Oxoglutarate + CO2 + NADH + H+ (R00709, EC 1.1.1.41). Catalysed by isocitrate dehydrogenase (NAD+): AWN76_006135.

## Proline biosynthesis, glutamate => proline (module M00015, complete in this genome)
1) L-Glutamate => L-Glutamyl 5-phosphate. ATP + L-Glutamate <=> ADP + L-Glutamyl 5-phosphate (R00239, EC 2.7.2.11). Catalysed by glutamate 5-kinase: AWN76_016630.
2) L-Glutamyl 5-phosphate => L-Glutamate 5-semialdehyde. L-Glutamate 5-semialdehyde + Orthophosphate + NADP+ <=> L-Glutamyl 5-phosphate + NADPH + H+ (R03313, EC 1.2.1.41). Catalysed by glutamate-5-semialdehyde dehydrogenase: AWN76_016625.
3) L-Glutamate 5-semialdehyde => (S)-1-Pyrroline-5-carboxylate. L-Glutamate 5-semialdehyde <=> (S)-1-Pyrroline-5-carboxylate + H2O (R03314). Non-enzymatic.
4) (S)-1-Pyrroline-5-carboxylate => L-Proline. L-Proline + NADP+ <=> (S)-1-Pyrroline-5-carboxylate + NADPH + H+ (R01251, EC 1.5.1.2). Catalysed by pyrroline-5-carboxylate reductase: AWN76_004630.

## Cysteine biosynthesis, homocysteine + serine => cysteine (module M00338, complete in this genome)
1) L-Serine + L-Homocysteine => L-Cystathionine. L-Serine + L-Homocysteine <=> L-Cystathionine + H2O (R01290, EC 4.2.1.22). Catalysed by cystathionine beta-synthase: AWN76_004310.
2) L-Cystathionine => L-Cysteine. L-Cystathionine + H2O <=> L-Cysteine + Ammonia + 2-Oxobutanoate (R01001, EC 4.4.1.1). Catalysed by cystathionine gamma-lyase: AWN76_005040.

## Lysine biosynthesis, succinyl-DAP pathway, aspartate => lysine (module M00016, partly present)
1) L-Aspartate => 4-Phospho-L-aspartate. Reaction R00480. No gene is listed for this step.
2) 4-Phospho-L-aspartate => L-Aspartate 4-semialdehyde. L-Aspartate 4-semialdehyde + Orthophosphate + NADP+ <=> 4-Phospho-L-aspartate + NADPH + H+ (R02291, EC 1.2.1.11). Catalysed by aspartate-semialdehyde dehydrogenase: AWN76_002285.
3) L-Aspartate 4-semialdehyde => (2S,4S)-4-Hydroxy-2,3,4,5-tetrahydrodipicolinate. L-Aspartate 4-semialdehyde + Pyruvate <=> (2S,4S)-4-Hydroxy-2,3,4,5-tetrahydrodipicolinate + H2O (R10147, EC 4.3.3.7). Catalysed by 4-hydroxy-tetrahydrodipicolinate synthase: AWN76_004195, AWN76_009810.
4) (2S,4S)-4-Hydroxy-2,3,4,5-tetrahydrodipicolinate => 2,3,4,5-Tetrahydrodipicolinate. 2,3,4,5-Tetrahydrodipicolinate + NAD+ + H2O <=> (2S,4S)-4-Hydroxy-2,3,4,5-tetrahydrodipicolinate + NADH + H+ (R04198, EC 1.17.1.8). Catalysed by 4-hydroxy-tetrahydrodipicolinate reductase: AWN76_009805. Alternatively: 2,3,4,5-Tetrahydrodipicolinate + NADP+ + H2O <=> (2S,4S)-4-Hydroxy-2,3,4,5-tetrahydrodipicolinate + NADPH + H+ (R04199, EC 1.17.1.8). Catalysed by 4-hydroxy-tetrahydrodipicolinate reductase: AWN76_009805.
5) 2,3,4,5-Tetrahydrodipicolinate => N-Succinyl-2-L-amino-6-oxoheptanedioate. Succinyl-CoA + 2,3,4,5-Tetrahydrodipicolinate + H2O <=> CoA + N-Succinyl-2-L-amino-6-oxoheptanedioate (R04365, EC 2.3.1.117). Catalysed by 2,3,4,5-tetrahydropyridine-2,6-dicarboxylate N-succinyltransferase: AWN76_009815.
6) N-Succinyl-2-L-amino-6-oxoheptanedioate => N-Succinyl-LL-2,6-diaminoheptanedioate. N-Succinyl-LL-2,6-diaminoheptanedioate + 2-Oxoglutarate <=> N-Succinyl-2-L-amino-6-oxoheptanedioate + L-Glutamate (R04475, EC 2.6.1.17). Catalysed by acetylornithine/N-succinyldiaminopimelate aminotransferase: AWN76_002225.
7) N-Succinyl-LL-2,6-diaminoheptanedioate => LL-2,6-Diaminoheptanedioate. Reaction R02734. No gene is listed for this step.
8) LL-2,6-Diaminoheptanedioate <=> meso-2,6-Diaminoheptanedioate (R02735, EC 5.1.1.7). Catalysed by diaminopimelate epimerase: AWN76_003835.
9) meso-2,6-Diaminoheptanedioate => L-Lysine. meso-2,6-Diaminoheptanedioate <=> L-Lysine + CO2 (R00451, EC 4.1.1.20). Catalysed by diaminopimelate decarboxylase: AWN76_006235.

## Histidine biosynthesis, PRPP => histidine (module M00026, partly present)
1) 5-Phospho-alpha-D-ribose 1-diphosphate => 1-(5-Phospho-D-ribosyl)-ATP. 1-(5-Phospho-D-ribosyl)-ATP + Diphosphate <=> ATP + 5-Phospho-alpha-D-ribose 1-diphosphate (R01071, EC 2.4.2.17). Catalysed by ATP phosphoribosyltransferase: AWN76_006105.
2) 1-(5-Phospho-D-ribosyl)-ATP => Phosphoribosyl-AMP. Reaction R04035. No gene is listed for this step.
3) Phosphoribosyl-AMP => 5-(5-Phospho-D-ribosylaminoformimino)-1-(5-phosphoribosyl)-imidazole-4-carboxamide. Phosphoribosyl-AMP + H2O <=> 5-(5-Phospho-D-ribosylaminoformimino)-1-(5-phosphoribosyl)-imidazole-4-carboxamide (R04037, EC 3.5.4.19). Catalysed by phosphoribosyl-AMP cyclohydrolase: AWN76_017030.
4) 5-(5-Phospho-D-ribosylaminoformimino)-1-(5-phosphoribosyl)-imidazole-4-carboxamide <=> N-(5'-Phospho-D-1'-ribulosylformimino)-5-amino-1-(5''-phospho-D-ribosyl)-4-imidazolecarboxamide (R04640, EC 5.3.1.16). Catalysed by phosphoribosylformimino-5-aminoimidazole carboxamide ribotide isomerase: AWN76_004640.
5) N-(5'-Phospho-D-1'-ribulosylformimino)-5-amino-1-(5''-phospho-D-ribosyl)-4-imidazolecarboxamide => D-erythro-1-(Imidazol-4-yl)glycerol 3-phosphate. N-(5'-Phospho-D-1'-ribulosylformimino)-5-amino-1-(5''-phospho-D-ribosyl)-4-imidazolecarboxamide + L-Glutamine <=> D-erythro-1-(Imidazol-4-yl)glycerol 3-phosphate + 1-(5'-Phosphoribosyl)-5-amino-4-imidazolecarboxamide + L-Glutamate (R04558, EC 4.3.2.10). Catalysed by imidazole glycerol-phosphate synthase subunit HisF: AWN76_004645; imidazole glycerol-phosphate synthase subunit HisH: AWN76_004635.
6) D-erythro-1-(Imidazol-4-yl)glycerol 3-phosphate => 3-(Imidazol-4-yl)-2-oxopropyl phosphate. D-erythro-1-(Imidazol-4-yl)glycerol 3-phosphate <=> 3-(Imidazol-4-yl)-2-oxopropyl phosphate + H2O (R03457, EC 4.2.1.19). Catalysed by imidazoleglycerol-phosphate dehydratase: AWN76_004625.
7) 3-(Imidazol-4-yl)-2-oxopropyl phosphate => L-Histidinol phosphate. L-Histidinol phosphate + 2-Oxoglutarate <=> 3-(Imidazol-4-yl)-2-oxopropyl phosphate + L-Glutamate (R03243, EC 2.6.1.9). Catalysed by histidinol-phosphate aminotransferase: AWN76_016760.
8) L-Histidinol phosphate => L-Histidinol. L-Histidinol phosphate + H2O <=> L-Histidinol + Orthophosphate (R03013, EC 3.1.3.15). Catalysed by histidinol-phosphatase: AWN76_013045.
9) L-Histidinol => L-Histidinal. L-Histidinol + NAD+ <=> L-Histidinal + NADH + H+ (R03012, EC 1.1.1.23). Catalysed by histidinol dehydrogenase: AWN76_016755.
10) L-Histidinal => L-Histidine. L-Histidinal + H2O + NAD+ <=> L-Histidine + NADH + H+ (R01163, EC 1.1.1.23). Catalysed by histidinol dehydrogenase: AWN76_016755.

## Shikimate pathway, phosphoenolpyruvate + erythrose-4P => chorismate (module M00022, partly present)
1) Phosphoenolpyruvate + D-Erythrose 4-phosphate => 2-Dehydro-3-deoxy-D-arabino-heptonate 7-phosphate. Phosphoenolpyruvate + D-Erythrose 4-phosphate + H2O <=> 2-Dehydro-3-deoxy-D-arabino-heptonate 7-phosphate + Orthophosphate (R01826, EC 2.5.1.54). Catalysed by 3-deoxy-7-phosphoheptulonate synthase: AWN76_001885; 3-deoxy-7-phosphoheptulonate synthase: AWN76_007220.
2) 2-Dehydro-3-deoxy-D-arabino-heptonate 7-phosphate => 3-Dehydroquinate. 2-Dehydro-3-deoxy-D-arabino-heptonate 7-phosphate <=> 3-Dehydroquinate + Orthophosphate (R03083, EC 4.2.3.4). Catalysed by 3-dehydroquinate synthase: AWN76_002525, aroB (AWN76_003020).
3) 3-Dehydroquinate => 3-Dehydroshikimate. 3-Dehydroquinate <=> 3-Dehydroshikimate + H2O (R03084, EC 4.2.1.10). Catalysed by 3-dehydroquinate dehydratase II: AWN76_011220.
4) 3-Dehydroshikimate => Shikimate. Shikimate + NADP+ <=> 3-Dehydroshikimate + NADPH + H+ (R02413, EC 1.1.1.25). Catalysed by shikimate dehydrogenase: AWN76_013235.
5) Shikimate => Shikimate 3-phosphate. Reaction R02412. No gene is listed for this step.
6) Shikimate 3-phosphate => 5-O-(1-Carboxyvinyl)-3-phosphoshikimate. Phosphoenolpyruvate + Shikimate 3-phosphate <=> Orthophosphate + 5-O-(1-Carboxyvinyl)-3-phosphoshikimate (R03460, EC 2.5.1.19). Catalysed by 3-phosphoshikimate 1-carboxyvinyltransferase: AWN76_009535.
7) 5-O-(1-Carboxyvinyl)-3-phosphoshikimate => Chorismate. 5-O-(1-Carboxyvinyl)-3-phosphoshikimate <=> Chorismate + Orthophosphate (R01714, EC 4.2.3.5). Catalysed by chorismate synthase: AWN76_007565.

## Arginine biosynthesis, glutamate => acetylcitrulline => arginine (module M00845, partly present)
1) L-Glutamate => N-Acetyl-L-glutamate. Reaction R00259. No gene is listed for this step.
2) N-Acetyl-L-glutamate => N-Acetyl-L-glutamate 5-phosphate. ATP + N-Acetyl-L-glutamate <=> ADP + N-Acetyl-L-glutamate 5-phosphate (R02649, EC 2.7.2.8). Catalysed by acetylglutamate kinase: AWN76_002215.
3) N-Acetyl-L-glutamate 5-phosphate => N-Acetyl-L-glutamate 5-semialdehyde. Reaction R03443. No gene is listed for this step.
4) N-Acetyl-L-glutamate 5-semialdehyde => N-Acetylornithine. N-Acetylornithine + 2-Oxoglutarate <=> N-Acetyl-L-glutamate 5-semialdehyde + L-Glutamate (R02283, EC 2.6.1.11). Catalysed by acetylornithine/N-succinyldiaminopimelate aminotransferase: AWN76_002225.
5) N-Acetylornithine + Carbamoyl phosphate => N-Acetyl-L-citrulline. Carbamoyl phosphate + N-Acetylornithine <=> Orthophosphate + N-Acetyl-L-citrulline (R07245, EC 2.1.3.9). Catalysed by N-acetylornithine carbamoyltransferase: AWN76_002220.
6) N-Acetyl-L-citrulline => L-Citrulline. N-Acetyl-L-citrulline + H2O <=> Acetate + L-Citrulline (R09107, EC 3.5.1.16). Catalysed by acetylornithine deacetylase: AWN76_002205.
7) L-Citrulline + L-Aspartate => N-(L-Arginino)succinate. ATP + L-Citrulline + L-Aspartate <=> AMP + Diphosphate + N-(L-Arginino)succinate (R01954, EC 6.3.4.5). Catalysed by argininosuccinate synthase: AWN76_002235.
8) N-(L-Arginino)succinate => L-Arginine + Fumarate. N-(L-Arginino)succinate <=> Fumarate + L-Arginine (R01086, EC 4.3.2.1). Catalysed by argininosuccinate lyase: AWN76_002200.

## Methionine biosynthesis, aspartate => homoserine => methionine (module M00017, partly present)
1) L-Aspartate => 4-Phospho-L-aspartate. Reaction R00480. No gene is listed for this step.
2) 4-Phospho-L-aspartate => L-Aspartate 4-semialdehyde. Reaction R02291 (AWN76_002285), as in step 2 of module M00016.
3) L-Aspartate 4-semialdehyde => L-Homoserine. Reaction R01773 or R01775. No gene is listed for this step.
4) L-Homoserine => O-Succinyl-L-homoserine. Succinyl-CoA + L-Homoserine <=> CoA + O-Succinyl-L-homoserine (R01777, EC 2.3.1.46). Catalysed by homoserine O-acetyltransferase/O-succinyltransferase: AWN76_002275.
5) O-Succinyl-L-homoserine => L-Cystathionine. O-Succinyl-L-homoserine + L-Cysteine <=> L-Cystathionine + Succinate (R03260, EC 2.5.1.48). Catalysed by cystathionine gamma-synthase: AWN76_011840.
6) From the product of step 3: L-Homoserine => O-Phospho-L-homoserine. ATP + L-Homoserine <=> ADP + O-Phospho-L-homoserine (R01771, EC 2.7.1.39). Catalysed by homoserine kinase: AWN76_007710.
7) O-Phospho-L-homoserine => L-Cystathionine. Reaction R13363. No gene is listed for this step.
8) L-Cystathionine => L-Homocysteine. Reaction R01286. No gene is listed for this step.
9) L-Homocysteine => L-Methionine. 5-Methyltetrahydrofolate + L-Homocysteine <=> Tetrahydrofolate + L-Methionine (R00946, EC 2.1.1.13). Catalysed by 5-methyltetrahydrofolate--homocysteine methyltransferase: AWN76_016385.

## Phenylalanine biosynthesis, chorismate => phenylpyruvate => phenylalanine (module M00024, partly present)
1) Chorismate <=> Prephenate (R01715, EC 5.4.99.5). Catalysed by chorismate mutase: AWN76_016505.
2) Prephenate => Phenylpyruvate. Prephenate <=> Phenylpyruvate + H2O + CO2 (R01373, EC 4.2.1.51). Catalysed by prephenate dehydratase: AWN76_010835.
3) Phenylpyruvate => L-Phenylalanine. L-Phenylalanine + 2-Oxoglutarate <=> Phenylpyruvate + L-Glutamate (R00694, EC 2.6.1.1, 2.6.1.9). Catalysed by aspartate aminotransferase: AWN76_010235; histidinol-phosphate aminotransferase: AWN76_016760.

## Tyrosine biosynthesis, chorismate => HPP => tyrosine (module M00025, partly present)
1) Chorismate => Prephenate. Reaction R01715 (AWN76_016505), as in step 1 of module M00024.
2) Prephenate => 3-(4-Hydroxyphenyl)pyruvate. Prephenate + NAD+ <=> 3-(4-Hydroxyphenyl)pyruvate + CO2 + NADH + H+ (R01728, EC 1.3.1.12). Catalysed by prephenate dehydrogenase: AWN76_000190.
3) 3-(4-Hydroxyphenyl)pyruvate => L-Tyrosine. L-Tyrosine + 2-Oxoglutarate <=> 3-(4-Hydroxyphenyl)pyruvate + L-Glutamate (R00734, EC 2.6.1.1, 2.6.1.9). Catalysed by aspartate aminotransferase: AWN76_010235; histidinol-phosphate aminotransferase: AWN76_016760.

## Isoleucine biosynthesis, pyruvate => 2-oxobutanoate (module M00535, partly present)
1) Pyruvate => (R)-2-Methylmalate. Reaction R07399. No gene is listed for this step.
2) (R)-2-Methylmalate => 2-Methylmaleate. (R)-2-Methylmalate <=> 2-Methylmaleate + H2O (R03896, EC 4.2.1.35). Catalysed by 3-isopropylmalate/(R)-2-methylmalate dehydratase large subunit: AWN76_007735; 3-isopropylmalate/(R)-2-methylmalate dehydratase small subunit: AWN76_007730.
3) 2-Methylmaleate => D-erythro-3-Methylmalate. 2-Methylmaleate + H2O <=> D-erythro-3-Methylmalate (R03898, EC 4.2.1.35). Catalysed by 3-isopropylmalate/(R)-2-methylmalate dehydratase large subunit: AWN76_007735; 3-isopropylmalate/(R)-2-methylmalate dehydratase small subunit: AWN76_007730.
4) D-erythro-3-Methylmalate => 2-Oxobutanoate. 2-Oxobutanoate + CO2 + NADH + H+ <=> D-erythro-3-Methylmalate + NAD+ (R00994, EC 1.1.1.85). Catalysed by 3-isopropylmalate dehydrogenase: AWN76_007745.

## Serine biosynthesis, glycerate-3P => serine (module M00020, partly present)
1) 3-Phospho-D-glycerate <=> 3-Phosphonooxypyruvate. 3-Phospho-D-glycerate + NAD+ <=> 3-Phosphonooxypyruvate + NADH + H+ (R01513, EC 1.1.1.95). Catalysed by D-3-phosphoglycerate dehydrogenase / 2-oxoglutarate reductase: AWN76_004870, AWN76_009505, AWN76_018445.
2) 3-Phosphonooxypyruvate <=> O-Phospho-L-serine. O-Phospho-L-serine + 2-Oxoglutarate <=> 3-Phosphonooxypyruvate + L-Glutamate (R04173, EC 2.6.1.52). Catalysed by phosphoserine aminotransferase: AWN76_018450.
3) O-Phospho-L-serine => L-Serine. Reaction R00582. No gene is listed for this step.

## Further reactions
  L-Threonine => 2-Oxobutanoate. L-Threonine <=> 2-Oxobutanoate + Ammonia (R00996, EC 4.3.1.19). Catalysed by threonine dehydratase: AWN76_013500.
  N-Acetylornithine => L-Ornithine. N-Acetylornithine + H2O <=> Acetate + L-Ornithine (R00669, EC 3.5.1.16). Catalysed by acetylornithine deacetylase: AWN76_002205.
  LysW-gamma-L-alpha-aminoadipyl 6-phosphate => LysW-gamma-L-alpha-aminoadipate 6-semialdehyde. LysW-gamma-L-alpha-aminoadipyl 6-phosphate + NADPH + H+ <=> LysW-gamma-L-alpha-aminoadipate 6-semialdehyde + NADP+ + Orthophosphate (R09777, EC 1.2.1.103). Catalysed by [amino group carrier protein]-6-phospho-L-2-aminoadipate/5-phospho-L-glutamate reductase: AWN76_002230.
  O-Phospho-L-homoserine => L-Threonine. O-Phospho-L-homoserine + H2O <=> L-Threonine + Orthophosphate (R01466, EC 4.2.3.1). Catalysed by threonine synthase: AWN76_007705.
  LysW-L-glutamyl 5-phosphate => LysW-L-glutamate 5-semialdehyde. LysW-L-glutamyl 5-phosphate + NADPH + H+ <=> LysW-L-glutamate 5-semialdehyde + NADP+ + Orthophosphate (R10931, EC 1.2.1.106). Catalysed by [amino group carrier protein]-6-phospho-L-2-aminoadipate/5-phospho-L-glutamate reductase: AWN76_002230.
  D-Ribulose 5-phosphate + Formaldehyde <=> D-arabino-Hex-3-ulose 6-phosphate (R05338, EC 4.1.2.43). Catalysed by 3-hexulose-6-phosphate synthase: AWN76_010760.
  D-Fructose 6-phosphate <=> D-Fructose 1,6-bisphosphate. ATP + D-Fructose 6-phosphate <=> ADP + D-Fructose 1,6-bisphosphate (R00756, EC 2.7.1.11). Catalysed by ATP-dependent phosphofructokinase / diphosphate-dependent phosphofructokinase: AWN76_005345, AWN76_009045, AWN76_013745.
  D-Fructose 1,6-bisphosphate <=> D-Glyceraldehyde 3-phosphate. D-Fructose 1,6-bisphosphate <=> Glycerone phosphate + D-Glyceraldehyde 3-phosphate (R01068, EC 4.1.2.13). Catalysed by fructose-bisphosphate aldolase, class I: AWN76_001275.
  L-Arogenate => L-Phenylalanine. L-Arogenate <=> L-Phenylalanine + H2O + CO2 (R00691, EC 4.2.1.51). Catalysed by prephenate dehydratase: AWN76_010835.
  D-Ribose 5-phosphate => 5-Phospho-alpha-D-ribose 1-diphosphate. ATP + D-Ribose 5-phosphate <=> AMP + 5-Phospho-alpha-D-ribose 1-diphosphate (R01049, EC 2.7.6.1). Catalysed by ribose-phosphate pyrophosphokinase: AWN76_008645.
  3-Methyl-2-oxobutanoic acid => alpha-Isopropylmalate. alpha-Isopropylmalate + CoA <=> Acetyl-CoA + 3-Methyl-2-oxobutanoic acid + H2O (R01213, EC 2.3.3.13). Catalysed by 2-isopropylmalate synthase: AWN76_007725, AWN76_007740.
  alpha-Isopropylmalate => (2R,3S)-3-Isopropylmalate. (2R,3S)-3-Isopropylmalate <=> alpha-Isopropylmalate (R10170, EC 4.2.1.33). Catalysed by 3-isopropylmalate/(R)-2-methylmalate dehydratase large subunit: AWN76_007735; 3-isopropylmalate/(R)-2-methylmalate dehydratase small subunit: AWN76_007730.
  (2R,3S)-3-Isopropylmalate => 4-Methyl-2-oxopentanoate. (2R,3S)-3-Isopropylmalate + NAD+ <=> 4-Methyl-2-oxopentanoate + CO2 + NADH + H+ (R10052, EC 1.1.1.85). Catalysed by 3-isopropylmalate dehydrogenase: AWN76_007745.
  L-Aspartate <=> Oxaloacetate. L-Aspartate + 2-Oxoglutarate <=> Oxaloacetate + L-Glutamate (R00355, EC 2.6.1.1). Catalysed by aspartate aminotransferase: AWN76_010235.
  L-Aspartate => L-Asparagine. ATP + L-Aspartate + L-Glutamine + H2O <=> AMP + Diphosphate + L-Asparagine + L-Glutamate (R00578, EC 6.3.5.4). Catalysed by asparagine synthase (glutamine-hydrolysing): AWN76_015425, AWN76_015915.
  L-Glutamate => L-Glutamine. ATP + L-Glutamate + Ammonia <=> ADP + Orthophosphate + L-Glutamine (R00253, EC 6.3.1.2). Catalysed by glutamine synthetase: AWN76_012215, AWN76_012725.
  L-Glutamine => L-Glutamate. 2 L-Glutamate + NADP+ <=> L-Glutamine + 2-Oxoglutarate + NADPH + H+ (R00114, EC 1.4.1.13). Catalysed by glutamate synthase (NADPH) small chain: gltD (AWN76_007715).
  L-Threonine <=> Glycine. L-Threonine <=> Glycine + Acetaldehyde (R00751, EC 4.1.2.48). Catalysed by threonine aldolase: AWN76_006230.
  Glycine <=> L-Serine. 5,10-Methylenetetrahydrofolate + Glycine + H2O <=> Tetrahydrofolate + L-Serine (R00945, EC 2.1.2.1). Catalysed by glycine hydroxymethyltransferase: glyA (AWN76_014810).
  L-Serine => Pyruvate. L-Serine <=> Pyruvate + Ammonia (R00220, EC 4.3.1.19). Catalysed by threonine dehydratase: AWN76_013500.
  (S)-1-Pyrroline-5-carboxylate => L-Proline. L-Proline + NAD+ <=> (S)-1-Pyrroline-5-carboxylate + NADH + H+ (R01248, EC 1.5.1.2). Catalysed by pyrroline-5-carboxylate reductase: AWN76_004630.
  L-Phenylalanine => L-Tyrosine. Tetrahydrobiopterin + L-Phenylalanine + Oxygen <=> Dihydrobiopterin + L-Tyrosine + H2O (R01795, EC 1.14.16.1). Catalysed by phenylalanine-4-hydroxylase: AWN76_007620.
  O-Acetyl-L-serine => S-Sulfo-L-cysteine. O-Acetyl-L-serine + Thiosulfate <=> S-Sulfo-L-cysteine + Acetate (R03132, EC 2.5.1.144). Catalysed by S-sulfo-L-cysteine synthase (O-acetyl-L-serine-dependent): AWN76_017930.
  L-Histidinol => L-Histidine. L-Histidinol + 2 NAD+ + H2O <=> L-Histidine + 2 NADH + 2 H+ (R01158, EC 1.1.1.23). Catalysed by histidinol dehydrogenase: AWN76_016755.
  L-Leucine <=> 4-Methyl-2-oxopentanoate. L-Leucine + 2-Oxoglutarate <=> 4-Methyl-2-oxopentanoate + L-Glutamate (R01090, EC 2.6.1.42). Catalysed by branched-chain amino acid aminotransferase: AWN76_006980, AWN76_011105.

## Modules complete in this genome
  Valine/isoleucine biosynthesis, pyruvate => valine / 2-oxobutanoate => isoleucine (M00019)
  Tryptophan biosynthesis, chorismate => tryptophan (M00023)
  Cysteine biosynthesis, homocysteine + serine => cysteine (M00338)
  Citrate cycle, first carbon oxidation, oxaloacetate => 2-oxoglutarate (M00010)
  Glycolysis, core module involving three-carbon compounds (M00002)
  PRPP biosynthesis, ribose-5P => PRPP (M00005)
  Pentose phosphate pathway, non-oxidative phase, fructose-6P => ribose-5P (M00007)
  Proline biosynthesis, glutamate => proline (M00015)
  Isoleucine biosynthesis, threonine => 2-oxobutanoate => isoleucine (M00570)
  Leucine biosynthesis, 2-oxoisovalerate => 2-oxoisocaproate (M00432)
